MEint2297 (joshamilton/Hamilton_acI_2017), a genome-scale metabolic model of an organism or community that the file does not name: subsystems with one or two reactions
The model file names no subsystems; reactions are grouped by the subsystem or pathway that their identifiers have in BiGG, VMH, KEGG or MetaCyc, so a group may be only a fragment of its pathway.

Lysine degradation
- Crotonyl-CoA -> Butyryl-CoA in the cytosol. Butanoyl-CoA:(acceptor) 2,3-oxidoreductase (EC 1.3.1.44, 1.3.8.1), encoded by MEint2297_CDS_2525 or MEint2297_CDS_1488.

Streptomycin biosynthesis
- L-Inositol <-> 2-Inosose in the cytosol. myo-Inositol:NAD+ 2-oxidoreductase (EC 1.1.1.18), encoded by MEint2297_CDS_2397 or MEint2297_CDS_1507.

Thiamine metabolism
- Pyruvate + Glyceraldehyde3-phosphate -> 1-deoxy-D-xylulose5-phosphate in the cytosol. 1-Deoxy-D-xylulose-5-phosphate pyruvate-lyase (carboxylating) (EC 2.2.1.7), encoded by MEint2297_CDS_1626.
- Thiamine phosphate <-> TPP in the cytosol. ATP:thiamin-phosphate phosphotransferase (EC 2.7.4.16), encoded by MEint2297_CDS_1593.

Galactose metabolism
- UTP + D-Galactose 1-phosphate <-> UDP-galactose in the cytosol. UTP:alpha-D-hexose-1-phosphate uridylyltransferase (EC 2.7.7.10), encoded by MEint2297_CDS_1500.
- D-Tagatose 6-phosphate <-> D-Tagatose 1,6-biphosphate in the cytosol. ATP:D-tagatose-6-phosphate 1-phosphotransferase (EC 2.7.1.11, 2.7.1.144, 2.7.1.56), encoded by MEint2297_CDS_1675.

superpathway of chorismate metabolism
- GTP -> Formate + 7,8-Dihydroneopterin 3'-triphosphate in the cytosol. GTP 7,8-8,9-dihydrolase (EC 3.5.4.16), encoded by MEint2297_CDS_1772 or MEint2297_CDS_2587.

D-Alanine metabolism
- L-Alanine <-> D-Alanine in the cytosol. L-Alanine racemase (EC 5.1.1.1), encoded by MEint2297_CDS_2174.
- 2 D-Alanine -> Ala-Ala in the cytosol. D-AlanineD-Alanine ligase (ADP-forming) (EC 6.3.2.4), encoded by MEint2297_CDS_1591.

beta-Alanine metabolism
- beta-Alanine + Pantoate -> PAN in the cytosol. Pantoate beta alanine ligase AMP forming (EC 6.3.2.1), encoded by MEint2297_CDS_1768 or MEint2297_CDS_2583.

Glycerolipid metabolism
- Glycerol <-> D-Glyceraldehyde in the cytosol. Glycerol:NAD+ oxidoreductase (EC 1.1.1.-, 1.1.1.1, 1.1.1.21), encoded by MEint2297_CDS_2144 or MEint2297_CDS_1860 or MEint2297_CDS_1367.
- D-Glyceraldehyde -> Glycerate in the cytosol. D-Glyceraldehyde:NAD+ oxidoreductase (EC 1.2.1.3), encoded by MEint2297_CDS_2212 or MEint2297_CDS_1571 or MEint2297_CDS_2213.

Butanoate metabolism
- Acetoacetate -> Acetoacetyl-CoA in the cytosol. Acetoacetate:CoA ligase (AMP-forming) (EC 6.2.1.16), encoded by MEint2297_CDS_1506 or (MEint2297_CDS_1935 and unknown gene).

ophiobolin F biosynthesis
- Isopentenyldiphosphate + Geranylgeranyl diphosphate -> pendp in the cytosol. GGTT (EC 2.5.1.81), encoded by MEint2297_CDS_1721.

catechol degradation to beta-ketoadipate
- Muconolactone <-> cis,cis-Muconate in the cytosol. 2,5-Dihydro-5-oxofuran-2-acetate lyase (decyclizing) (EC 5.5.1.1), encoded by MEint2297_CDS_2232 or MEint2297_CDS_2242.

Glutathione metabolism
- Cys-Gly <-> Glycine + L-Cysteine in the cytosol. membrane alanyl aminopeptidase (EC 3.4.11.1, 3.4.11.2, 3.4.11.23), encoded by MEint2297_CDS_2485 or (MEint2297_CDS_2291 or MEint2297_CDS_2315).

Carbon fixation in photosynthetic organisms
- D-fructose-6-phosphate + Glyceraldehyde3-phosphate <-> D-Xylulose5-phosphate + D-Erythrose4-phosphate in the cytosol. D-Fructose 6-phosphate:D-glyceraldehyde-3-phosphate glycolaldehyde (EC 2.2.1.1), encoded by MEint2297_CDS_2099.
- Sedoheptulose 1,7-bisphosphate <-> Glycerone-phosphate + D-Erythrose4-phosphate in the cytosol. Sedoheptulose 1,7-bisphosphate D-glyceraldehyde-3-phosphate-lyase (EC 4.1.2.-, 4.1.2.13), encoded by MEint2297_CDS_1546.

sedoheptulose bisphosphate bypass
- Sedoheptulose7-phosphate <-> Sedoheptulose 1,7-bisphosphate in the cytosol. ATP:Sedoheptulose 7-phosphate 1-phosphotransferase (EC 2.7.1.11), encoded by MEint2297_CDS_1675.

long-chain fatty acid activation
- ocdca -> strcoa in the cytosol. fatty-acid--CoA ligase (octadecanoate) (EC 6.2.1.3), encoded by MEint2297_CDS_1935.
- Myristic acid -> Myristoyl-CoA in the cytosol. fatty-acid--CoA ligase (tetradecanoate) (EC 6.2.1.3), encoded by MEint2297_CDS_1935.

Fatty Acid Degradation
- (S)-3-Hydroxybutyryl-CoA <-> Crotonyl-CoA in the cytosol. (S)-3-Hydroxybutanoyl-CoA hydro-lyase (EC 4.2.1.-, 4.2.1.17, 4.2.1.55), encoded by MEint2297_CDS_1944.

Synthesis and degradation of ketone bodies
- (R)-3-Hydroxybutanoate <-> Acetoacetate in the cytosol. 3 Hydroxybutanoate NAD oxidoreductase (EC 1.1.1.30), encoded by MEint2297_CDS_2385.

superpathway of histidine, purine, and pyrimidine biosynthesis
- S-Dihydroorotate -> Orotate in the cytosol. dihydoorotic acid dehydrogenase (quinone8) (EC 1.3.3.1, 1.3.5.2), encoded by MEint2297_CDS_1387 and MEint2297_CDS_1386.

Starch and sucrose metabolism
- Maltose -> 2 D-Glucose in the cytosol. alpha-D-Glucoside glucohydrolase (EC 3.2.1.20), encoded by (MEint2297_CDS_2491 or MEint2297_CDS_1883) or (MEint2297_CDS_2511 or MEint2297_CDS_2441).

Phenylalanine metabolism
- L-Phenylalanine <-> Phenylpyruvate in the cytosol. L-Phenylalanine:2-oxoglutarate aminotransferase (EC 2.6.1.1, 2.6.1.5, 2.6.1.57), encoded by MEint2297_CDS_1840 and unknown gene.

Tryptophan metabolism
- 3-Hydroxy-L-kynurenine -> L-Alanine + 3-Hydroxyanthranilate in the cytosol. 3-Hydroxy-L-kynurenine hydrolase (EC 3.7.1.3), encoded by MEint2297_CDS_2421.
- L-Tryptophan -> N-Formylkynurenine in the cytosol. L-tryptophan:oxygen 2,3-oxidoreductase (decyclizing) (EC 1.13.11.11, 1.13.11.52), encoded by MEint2297_CDS_2420.

Glyoxylate and dicarboxylate metabolism
- Glycolate -> Glyoxalate in the cytosol. (S)-2-Hydroxy-acid:oxygen 2-oxidoreductase (EC 1.1.3.15), encoded by unknown gene and (MEint2297_CDS_2576 or MEint2297_CDS_1761).
- Isocitrate <-> Succinate + Glyoxalate in the cytosol. Isocitrate glyoxylate-lyase (EC 4.1.3.1), encoded by MEint2297_CDS_1862.

aerobic respiration I (cytochrome c)
- Succinate <-> Fumarate in the cytosol. succinate dehydrogenase (irreversible) (EC 1.3.5.1, 1.3.99.1), encoded by (MEint2297_CDS_2747 and (MEint2297_CDS_2746 or MEint2297_CDS_2745)) or (MEint2297_CDS_2746 or MEint2297_CDS_2745).

enterobacterial common antigen biosynthesis
- UDP-N-acetylglucosamine + Undecaprenylphosphate <-> UMP + Undecaprenyl diphospho N-acetyl-glucosamine in the cytosol. UDP-N-acetylglucosamine:undecaprenylphosphate N-acetylglucosamine -1-phosphate transferase (EC 2.7.8.33), encoded by MEint2297_CDS_2112.

Carbon fixation pathways in prokaryotes
- Fumarate -> Succinate in the cytosol. Succinate:(acceptor) oxidoreductase (EC 1.3.99.1), encoded by MEint2297_CDS_2747 and unknown gene and (MEint2297_CDS_2746 or MEint2297_CDS_2745).